Pathway: Metabolic pathways - Lacticaseibacillus paracasei W56 (part 2 of 5)
KEGG pathway lcw01100
Organism: Lacticaseibacillus paracasei W56 (Prokaryotes > Bacteria > Bacilli > Lacticaseibacillus)
Derived from the reference map by orthology, which does not show that the pathway is active here.

C10-C20 isoprenoid biosynthesis, bacteria (module M00364, complete in this genome):
1. Dimethylallyl diphosphate + Isopentenyl diphosphate <=> Geranyl diphosphate. Dimethylallyl diphosphate + Isopentenyl diphosphate <=> Diphosphate + Geranyl diphosphate (R01658, EC 2.5.1.1). Catalysed by geranylgeranyl diphosphate synthase, type II: ispA (BN194_18180).
2. Geranyl diphosphate + Isopentenyl diphosphate <=> trans,trans-Farnesyl diphosphate. Geranyl diphosphate + Isopentenyl diphosphate <=> Diphosphate + trans,trans-Farnesyl diphosphate (R02003, EC 2.5.1.10). Catalysed by geranylgeranyl diphosphate synthase, type II: ispA.
3. trans,trans-Farnesyl diphosphate + Isopentenyl diphosphate <=> Geranylgeranyl diphosphate. trans,trans-Farnesyl diphosphate + Isopentenyl diphosphate <=> Diphosphate + Geranylgeranyl diphosphate (R02061, EC 2.5.1.29). Catalysed by geranylgeranyl diphosphate synthase, type II: ispA.

Proline biosynthesis, glutamate => proline (module M00015, complete in this genome):
1. L-Glutamate <=> L-Glutamyl 5-phosphate. ATP + L-Glutamate <=> ADP + L-Glutamyl 5-phosphate (R00239, EC 2.7.2.11). Catalysed by glutamate 5-kinase: proB (BN194_24910).
2. L-Glutamyl 5-phosphate <=> L-Glutamate 5-semialdehyde. L-Glutamate 5-semialdehyde + Orthophosphate + NADP+ <=> L-Glutamyl 5-phosphate + NADPH + H+ (R03313, EC 1.2.1.41). Catalysed by glutamate-5-semialdehyde dehydrogenase: proA (BN194_24900).
3. L-Glutamate 5-semialdehyde <=> (S)-1-Pyrroline-5-carboxylate. L-Glutamate 5-semialdehyde <=> (S)-1-Pyrroline-5-carboxylate + H2O (R03314). Non-enzymatic.
4. (S)-1-Pyrroline-5-carboxylate <=> L-Proline. L-Proline + NADP+ <=> (S)-1-Pyrroline-5-carboxylate + NADPH + H+ (R01251, EC 1.5.1.2). Catalysed by pyrroline-5-carboxylate reductase: proC (BN194_19900).

Cysteine biosynthesis, serine => cysteine (module M00021, complete in this genome):
1. L-Serine <=> O-Acetyl-L-serine. L-Serine + Acetyl-CoA <=> O-Acetyl-L-serine + CoA (R00586, EC 2.3.1.30). Catalysed by serine O-acetyltransferase: cysE (BN194_P0380); serine O-acetyltransferase: metA (BN194_05510).
2. O-Acetyl-L-serine + Hydrogen sulfide <=> L-Cysteine. O-Acetyl-L-serine + Hydrogen sulfide <=> L-Cysteine + Acetate (R00897, EC 2.5.1.47). Catalysed by cysteine synthase: cysK (BN194_05520), cysM (BN194_P0360).

Phosphate acetyltransferase-acetate kinase pathway, acetyl-CoA => acetate (module M00579, complete in this genome):
1. Acetyl-CoA <=> Acetyl phosphate. Acetyl-CoA + Orthophosphate <=> CoA + Acetyl phosphate (R00230, EC 2.3.1.8). Catalysed by phosphate acetyltransferase: pta (BN194_11340).
2. Acetyl phosphate <=> Acetate. ATP + Acetate <=> ADP + Acetyl phosphate (R00315, EC 2.7.2.1). Catalysed by acetate kinase: ackA (BN194_01620), ackA_2 (BN194_23060).

Histidine biosynthesis, PRPP => histidine (module M00026, partly present):
1. 5-Phospho-alpha-D-ribose 1-diphosphate <=> 1-(5-Phospho-D-ribosyl)-ATP. 1-(5-Phospho-D-ribosyl)-ATP + Diphosphate <=> ATP + 5-Phospho-alpha-D-ribose 1-diphosphate (R01071, EC 2.4.2.17). Catalysed by ATP phosphoribosyltransferase: hisG (BN194_16290); ATP phosphoribosyltransferase regulatory subunit: hisZ (BN194_16300).
2. 1-(5-Phospho-D-ribosyl)-ATP <=> Phosphoribosyl-AMP. 1-(5-Phospho-D-ribosyl)-ATP + H2O <=> Phosphoribosyl-AMP + Diphosphate (R04035, EC 3.6.1.31). Catalysed by phosphoribosyl-ATP pyrophosphohydrolase: hisE (BN194_16230).
3. Phosphoribosyl-AMP <=> 5-(5-Phospho-D-ribosylaminoformimino)-1-(5-phosphoribosyl)-imidazole-4-carboxamide. Reaction R04037. No gene is listed for this step.
4. 5-(5-Phospho-D-ribosylaminoformimino)-1-(5-phosphoribosyl)-imidazole-4-carboxamide <=> N-(5'-Phospho-D-1'-ribulosylformimino)-5-amino-1-(5''-phospho-D-ribosyl)-4-imidazolecarboxamide (R04640, EC 5.3.1.16). Catalysed by phosphoribosylformimino-5-aminoimidazole carboxamide ribotide isomerase: hisA (BN194_16250).
5. N-(5'-Phospho-D-1'-ribulosylformimino)-5-amino-1-(5''-phospho-D-ribosyl)-4-imidazolecarboxamide <=> D-erythro-1-(Imidazol-4-yl)glycerol 3-phosphate. N-(5'-Phospho-D-1'-ribulosylformimino)-5-amino-1-(5''-phospho-D-ribosyl)-4-imidazolecarboxamide + L-Glutamine <=> D-erythro-1-(Imidazol-4-yl)glycerol 3-phosphate + 1-(5'-Phosphoribosyl)-5-amino-4-imidazolecarboxamide + L-Glutamate (R04558, EC 4.3.2.10). Catalysed by imidazole glycerol-phosphate synthase subunit HisF: hisF (BN194_16240); imidazole glycerol-phosphate synthase subunit HisH: hisH (BN194_16260).
6. D-erythro-1-(Imidazol-4-yl)glycerol 3-phosphate <=> 3-(Imidazol-4-yl)-2-oxopropyl phosphate. D-erythro-1-(Imidazol-4-yl)glycerol 3-phosphate <=> 3-(Imidazol-4-yl)-2-oxopropyl phosphate + H2O (R03457, EC 4.2.1.19). Catalysed by imidazoleglycerol-phosphate dehydratase: hisB (BN194_16270).
7. 3-(Imidazol-4-yl)-2-oxopropyl phosphate <=> L-Histidinol phosphate. L-Histidinol phosphate + 2-Oxoglutarate <=> 3-(Imidazol-4-yl)-2-oxopropyl phosphate + L-Glutamate (R03243, EC 2.6.1.9). Catalysed by histidinol-phosphate aminotransferase: hisC (BN194_16220), hisC_2 (BN194_16310).
8. L-Histidinol phosphate <=> L-Histidinol. L-Histidinol phosphate + H2O <=> L-Histidinol + Orthophosphate (R03013, EC 3.1.3.15). Catalysed by histidinol-phosphatase (PHP family): BN194_14010.
9. L-Histidinol <=> L-Histidinal. L-Histidinol + NAD+ <=> L-Histidinal + NADH + H+ (R03012, EC 1.1.1.23). Catalysed by histidinol dehydrogenase: hisD (BN194_16280).
10. L-Histidinal <=> L-Histidine. L-Histidinal + H2O + NAD+ <=> L-Histidine + NADH + H+ (R01163, EC 1.1.1.23). Catalysed by histidinol dehydrogenase: hisD.

De novo purine biosynthesis, PRPP + glutamine => IMP (module M00048, partly present):
1. 5-Phospho-alpha-D-ribose 1-diphosphate + L-Glutamine <=> 5-Phosphoribosylamine. Reaction R01072. No gene is listed for this step.
2. 5-Phosphoribosylamine <=> 5'-Phosphoribosylglycinamide. ATP + 5-Phosphoribosylamine + Glycine <=> ADP + Orthophosphate + 5'-Phosphoribosylglycinamide (R04144, EC 6.3.4.13). Catalysed by phosphoribosylamine---glycine ligase: purD (BN194_19290).
3. 5'-Phosphoribosylglycinamide <=> 5'-Phosphoribosyl-N-formylglycinamide. Reaction R04325 or R06974. No gene is listed for this step.
4. 5'-Phosphoribosyl-N-formylglycinamide <=> 2-(Formamido)-N1-(5'-phosphoribosyl)acetamidine. ATP + 5'-Phosphoribosyl-N-formylglycinamide + L-Glutamine + H2O <=> ADP + Orthophosphate + 2-(Formamido)-N1-(5'-phosphoribosyl)acetamidine + L-Glutamate (R04463, EC 6.3.5.3). Catalysed by phosphoribosylformylglycinamidine synthase subunit PurS: yexA (BN194_19350); phosphoribosylformylglycinamidine synthase subunit PurQ / glutaminase: purQ (BN194_19340); phosphoribosylformylglycinamidine synthase subunit PurL: purL (BN194_19330).
5. 2-(Formamido)-N1-(5'-phosphoribosyl)acetamidine <=> Aminoimidazole ribotide. ATP + 2-(Formamido)-N1-(5'-phosphoribosyl)acetamidine <=> ADP + Orthophosphate + Aminoimidazole ribotide (R04208, EC 6.3.3.1). Catalysed by phosphoribosylformylglycinamidine cyclo-ligase: purM (BN194_19320).
6. Aminoimidazole ribotide <=> 5-Carboxyamino-1-(5-phospho-D-ribosyl)imidazole. ATP + Aminoimidazole ribotide + HCO3- <=> ADP + Orthophosphate + 5-Carboxyamino-1-(5-phospho-D-ribosyl)imidazole (R07404, EC 6.3.4.18). Catalysed by 5-(carboxyamino)imidazole ribonucleotide synthase: purK (BN194_12510), purK_2 (BN194_19370).
7. 5-Carboxyamino-1-(5-phospho-D-ribosyl)imidazole <=> 1-(5-Phospho-D-ribosyl)-5-amino-4-imidazolecarboxylate (R07405, EC 5.4.99.18). Catalysed by 5-(carboxyamino)imidazole ribonucleotide mutase: purE (BN194_19380).
8. 1-(5-Phospho-D-ribosyl)-5-amino-4-imidazolecarboxylate <=> 1-(5'-Phosphoribosyl)-5-amino-4-(N-succinocarboxamide)-imidazole. ATP + 1-(5-Phospho-D-ribosyl)-5-amino-4-imidazolecarboxylate + L-Aspartate <=> ADP + Orthophosphate + 1-(5'-Phosphoribosyl)-5-amino-4-(N-succinocarboxamide)-imidazole (R04591, EC 6.3.2.6). Catalysed by phosphoribosylaminoimidazole-succinocarboxamide synthase: purC (BN194_19360).
9. 1-(5'-Phosphoribosyl)-5-amino-4-(N-succinocarboxamide)-imidazole <=> 1-(5'-Phosphoribosyl)-5-amino-4-imidazolecarboxamide. 1-(5'-Phosphoribosyl)-5-amino-4-(N-succinocarboxamide)-imidazole <=> Fumarate + 1-(5'-Phosphoribosyl)-5-amino-4-imidazolecarboxamide (R04559, EC 4.3.2.2). Catalysed by adenylosuccinate lyase: purB.
10. 1-(5'-Phosphoribosyl)-5-amino-4-imidazolecarboxamide <=> 1-(5'-Phosphoribosyl)-5-formamido-4-imidazolecarboxamide. 10-Formyltetrahydrofolate + 1-(5'-Phosphoribosyl)-5-amino-4-imidazolecarboxamide <=> Tetrahydrofolate + 1-(5'-Phosphoribosyl)-5-formamido-4-imidazolecarboxamide (R04560, EC 2.1.2.3). Catalysed by phosphoribosylaminoimidazolecarboxamide formyltransferase / IMP cyclohydrolase: purH (BN194_19300).
11. 1-(5'-Phosphoribosyl)-5-formamido-4-imidazolecarboxamide <=> IMP. IMP + H2O <=> 1-(5'-Phosphoribosyl)-5-formamido-4-imidazolecarboxamide (R01127, EC 3.5.4.10). Catalysed by phosphoribosylaminoimidazolecarboxamide formyltransferase / IMP cyclohydrolase: purH.

Pentose phosphate pathway (Pentose phosphate cycle) (module M00004, partly present):
1. beta-D-Glucose 6-phosphate <=> D-Glucono-1,5-lactone 6-phosphate. Reaction R02736 (zwf), as in step 1 of module M00006. Alternatively: Reaction R10907 (zwf), as in step 1 of module M00006.
2. D-Glucono-1,5-lactone 6-phosphate <=> 6-Phospho-D-gluconate. Reaction R02035 (ywcC), as in step 2 of module M00006.
3. 6-Phospho-D-gluconate <=> D-Ribulose 5-phosphate. Reaction R01528 (yqeC, gnd), as in step 3 of module M00006. Alternatively: Reaction R10221 (yqeC, gnd), as in step 3 of module M00006.
4. D-Ribulose 5-phosphate <=> D-Xylulose 5-phosphate (R01529, EC 5.1.3.1). Catalysed by ribulose-phosphate 3-epimerase: rpe (BN194_18000), rpe_2 (BN194_28630).
5. From the product of step 3: D-Ribulose 5-phosphate <=> D-Ribose 5-phosphate. D-Ribose 5-phosphate <=> D-Ribulose 5-phosphate (R01056, EC 5.3.1.6). Catalysed by ribose 5-phosphate isomerase A: rpiA (BN194_24490), rpiA_2 (BN194_28600).
6. D-Ribose 5-phosphate + D-Xylulose 5-phosphate <=> Sedoheptulose 7-phosphate + D-Glyceraldehyde 3-phosphate. Reaction R01641. No gene is listed for this step.
7. Sedoheptulose 7-phosphate + D-Glyceraldehyde 3-phosphate <=> D-Erythrose 4-phosphate + D-Fructose 6-phosphate. Reaction R08575. No gene is listed for this step.
8. D-Erythrose 4-phosphate + D-Xylulose 5-phosphate <=> D-Fructose 6-phosphate + D-Glyceraldehyde 3-phosphate. Reaction R01067. No gene is listed for this step.
9. D-Fructose 6-phosphate <=> alpha-D-Glucose 6-phosphate. Reaction R13199 (pgi), as in step 2 of module M00001.
10. alpha-D-Glucose 6-phosphate <=> beta-D-Glucose 6-phosphate (R02739, EC 5.3.1.9). Catalysed by glucose-6-phosphate isomerase: pgi.

Lysine biosynthesis, acetyl-DAP pathway, aspartate => lysine (module M00525, partly present):
1. L-Aspartate <=> 4-Phospho-L-aspartate. ATP + L-Aspartate <=> ADP + 4-Phospho-L-aspartate (R00480, EC 2.7.2.4). Catalysed by aspartate kinase: yclM (BN194_01040), yclM_2 (BN194_22910).
2. 4-Phospho-L-aspartate <=> L-Aspartate 4-semialdehyde. L-Aspartate 4-semialdehyde + Orthophosphate + NADP+ <=> 4-Phospho-L-aspartate + NADPH + H+ (R02291, EC 1.2.1.11). Catalysed by aspartate-semialdehyde dehydrogenase: asd (BN194_01060).
3. L-Aspartate 4-semialdehyde <=> (2S,4S)-4-Hydroxy-2,3,4,5-tetrahydrodipicolinate. L-Aspartate 4-semialdehyde + Pyruvate <=> (2S,4S)-4-Hydroxy-2,3,4,5-tetrahydrodipicolinate + H2O (R10147, EC 4.3.3.7). Catalysed by 4-hydroxy-tetrahydrodipicolinate synthase: dapA (BN194_01010).
4. (2S,4S)-4-Hydroxy-2,3,4,5-tetrahydrodipicolinate <=> 2,3,4,5-Tetrahydrodipicolinate. 2,3,4,5-Tetrahydrodipicolinate + NAD+ + H2O <=> (2S,4S)-4-Hydroxy-2,3,4,5-tetrahydrodipicolinate + NADH + H+ (R04198, EC 1.17.1.8). Catalysed by 4-hydroxy-tetrahydrodipicolinate reductase: dapB (BN194_01000). Alternatively: 2,3,4,5-Tetrahydrodipicolinate + NADP+ + H2O <=> (2S,4S)-4-Hydroxy-2,3,4,5-tetrahydrodipicolinate + NADPH + H+ (R04199, EC 1.17.1.8). Catalysed by 4-hydroxy-tetrahydrodipicolinate reductase: dapB.
5. 2,3,4,5-Tetrahydrodipicolinate <=> N-Acetyl-L-2-amino-6-oxopimelate. Reaction R04364. No gene is listed for this step.
6. N-Acetyl-L-2-amino-6-oxopimelate <=> N6-Acetyl-LL-2,6-diaminoheptanedioate. N6-Acetyl-LL-2,6-diaminoheptanedioate + 2-Oxoglutarate <=> N-Acetyl-L-2-amino-6-oxopimelate + L-Glutamate (R04467, EC 2.6.1.-). Catalysed by aminotransferase: patA (BN194_09090), patA_2 (BN194_22950).
7. N6-Acetyl-LL-2,6-diaminoheptanedioate <=> LL-2,6-Diaminoheptanedioate. N6-Acetyl-LL-2,6-diaminoheptanedioate + H2O <=> Acetate + LL-2,6-Diaminoheptanedioate (R02733, EC 3.5.1.47). Catalysed by N-acetyldiaminopimelate deacetylase: ama (BN194_01020).
8. LL-2,6-Diaminoheptanedioate <=> meso-2,6-Diaminoheptanedioate (R02735, EC 5.1.1.7). Catalysed by diaminopimelate epimerase: dapF (BN194_01050).
9. meso-2,6-Diaminoheptanedioate <=> L-Lysine. meso-2,6-Diaminoheptanedioate <=> L-Lysine + CO2 (R00451, EC 4.1.1.20). Catalysed by diaminopimelate decarboxylase: lysA (BN194_01030).

Methionine biosynthesis, aspartate => homoserine => methionine (module M00017, partly present):
1. L-Aspartate <=> 4-Phospho-L-aspartate. Reaction R00480 (yclM, yclM_2), as in step 1 of module M00525.
2. 4-Phospho-L-aspartate <=> L-Aspartate 4-semialdehyde. Reaction R02291 (asd), as in step 2 of module M00525.
3. L-Aspartate 4-semialdehyde <=> L-Homoserine. L-Homoserine + NAD+ <=> L-Aspartate 4-semialdehyde + NADH + H+ (R01773, EC 1.1.1.3). Catalysed by homoserine dehydrogenase: hom (BN194_22900). Alternatively: L-Homoserine + NADP+ <=> L-Aspartate 4-semialdehyde + NADPH + H+ (R01775, EC 1.1.1.3). Catalysed by homoserine dehydrogenase: hom.
4. L-Homoserine <=> O-Succinyl-L-homoserine. Reaction R01777. No gene is listed for this step.
5. O-Succinyl-L-homoserine <=> L-Cystathionine. Reaction R03260. No gene is listed for this step.
6. From the product of step 3: L-Homoserine <=> O-Phospho-L-homoserine. Reaction R01771. No gene is listed for this step.
7. O-Phospho-L-homoserine <=> L-Cystathionine. Reaction R13363. No gene is listed for this step.
8. L-Cystathionine <=> L-Homocysteine. L-Cystathionine + H2O <=> L-Homocysteine + Ammonia + Pyruvate (R01286, EC 4.4.1.13). Catalysed by cysteine-S-conjugate beta-lyase: metC (BN194_06700), metB (BN194_P0370); cysteine-S-conjugate beta-lyase: patB (BN194_03040), malY (BN194_04100), patB_2 (BN194_09790).
9. L-Homocysteine <=> L-Methionine. 5-Methyltetrahydropteroyltri-L-glutamate + L-Homocysteine <=> Tetrahydropteroyltri-L-glutamate + L-Methionine (R04405, EC 2.1.1.14). Catalysed by 5-methyltetrahydropteroyltriglutamate--homocysteine methyltransferase: metE (BN194_06880).

Pimeloyl-ACP biosynthesis, BioC-BioH pathway, malonyl-ACP => pimeloyl-ACP (module M00572, partly present):
1. Malonyl-[acyl-carrier protein] <=> Malonyl-[acp] methyl ester. Reaction R09543. No gene is listed for this step.
2. Malonyl-[acp] methyl ester <=> 3-Ketoglutaryl-[acp] methyl ester. Malonyl-[acp] methyl ester + Malonyl-[acyl-carrier protein] <=> 3-Ketoglutaryl-[acp] methyl ester + CO2 + Acyl-carrier protein (R10115, EC 2.3.1.179). Catalysed by 3-oxoacyl-[acyl-carrier-protein] synthase II: fabF.
3. 3-Ketoglutaryl-[acp] methyl ester <=> 3-Hydroxyglutaryl-[acp] methyl ester. 3-Ketoglutaryl-[acp] methyl ester + NADPH + H+ <=> 3-Hydroxyglutaryl-[acp] methyl ester + NADP+ (R10116, EC 1.1.1.100). Catalysed by 3-oxoacyl-[acyl-carrier protein] reductase: ymfI, kduD, fabG.
4. 3-Hydroxyglutaryl-[acp] methyl ester <=> Enoylglutaryl-[acp] methyl ester. 3-Hydroxyglutaryl-[acp] methyl ester <=> Enoylglutaryl-[acp] methyl ester + H2O (R10117, EC 4.2.1.59). Catalysed by 3-hydroxyacyl-[acyl-carrier-protein] dehydratase: fabZ, fabZ_2.
5. Enoylglutaryl-[acp] methyl ester <=> Glutaryl-[acp] methyl ester. Reaction R10118. No gene is listed for this step.
6. Glutaryl-[acp] methyl ester <=> 3-Ketopimeloyl-[acp] methyl ester. Glutaryl-[acp] methyl ester + Malonyl-[acyl-carrier protein] <=> 3-Ketopimeloyl-[acp] methyl ester + CO2 + Acyl-carrier protein (R10119, EC 2.3.1.179). Catalysed by 3-oxoacyl-[acyl-carrier-protein] synthase II: fabF.
7. 3-Ketopimeloyl-[acp] methyl ester <=> 3-Hydroxypimeloyl-[acp] methyl ester. 3-Ketopimeloyl-[acp] methyl ester + NADPH + H+ <=> 3-Hydroxypimeloyl-[acp] methyl ester + NADP+ (R10120, EC 1.1.1.100). Catalysed by 3-oxoacyl-[acyl-carrier protein] reductase: ymfI, kduD, fabG.
8. 3-Hydroxypimeloyl-[acp] methyl ester <=> Enoylpimeloyl-[acp] methyl ester. 3-Hydroxypimeloyl-[acp] methyl ester <=> Enoylpimeloyl-[acp] methyl ester + H2O (R10121, EC 4.2.1.59). Catalysed by 3-hydroxyacyl-[acyl-carrier-protein] dehydratase: fabZ, fabZ_2.
9. Enoylpimeloyl-[acp] methyl ester <=> Pimeloyl-[acyl-carrier protein] methyl ester. Reaction R10122. No gene is listed for this step.
10. Pimeloyl-[acyl-carrier protein] methyl ester <=> Pimeloyl-[acyl-carrier protein]. Reaction R09725. No gene is listed for this step.

C5 isoprenoid biosynthesis, mevalonate pathway (module M00095, partly present):
1. Acetyl-CoA <=> Acetoacetyl-CoA. Reaction R00238. No gene is listed for this step.
2. Acetoacetyl-CoA + Acetyl-CoA <=> (S)-3-Hydroxy-3-methylglutaryl-CoA. (S)-3-Hydroxy-3-methylglutaryl-CoA + CoA <=> Acetyl-CoA + H2O + Acetoacetyl-CoA (R01978, EC 2.3.3.10). Catalysed by hydroxymethylglutaryl-CoA synthase: hmgCS1 (BN194_19680).
3. (S)-3-Hydroxy-3-methylglutaryl-CoA <=> (R)-Mevalonate. Reaction R02082. No gene is listed for this step.
4. (R)-Mevalonate <=> (R)-5-Phosphomevalonate. ATP + (R)-Mevalonate <=> ADP + (R)-5-Phosphomevalonate (R02245, EC 2.7.1.36). Catalysed by mevalonate kinase: BN194_16820.
5. (R)-5-Phosphomevalonate <=> (R)-5-Diphosphomevalonate. ATP + (R)-5-Phosphomevalonate <=> ADP + (R)-5-Diphosphomevalonate (R03245, EC 2.7.4.2). Catalysed by phosphomevalonate kinase: mvk (BN194_12270).
6. (R)-5-Diphosphomevalonate <=> Isopentenyl diphosphate. ATP + (R)-5-Diphosphomevalonate <=> ADP + Orthophosphate + Isopentenyl diphosphate + CO2 (R01121, EC 4.1.1.33). Catalysed by diphosphomevalonate decarboxylase: mvd1 (BN194_16830).
7. Isopentenyl diphosphate <=> Dimethylallyl diphosphate (R01123, EC 5.3.3.2). Catalysed by isopentenyl-diphosphate Delta-isomerase: fni (BN194_16840).

Semi-phosphorylative Entner-Doudoroff pathway, gluconate => glycerate-3P (module M00308, partly present):
1. D-Gluconic acid <=> 2-Dehydro-3-deoxy-D-gluconate. Reaction R01538. No gene is listed for this step.
2. 2-Dehydro-3-deoxy-D-gluconate <=> 2-Dehydro-3-deoxy-6-phospho-D-gluconate. ATP + 2-Dehydro-3-deoxy-D-gluconate <=> ADP + 2-Dehydro-3-deoxy-6-phospho-D-gluconate (R01541, EC 2.7.1.45). Catalysed by 2-dehydro-3-deoxygluconokinase: BN194_28110.
3. 2-Dehydro-3-deoxy-6-phospho-D-gluconate <=> D-Glyceraldehyde 3-phosphate + Pyruvate (R05605, EC 4.1.2.14). Catalysed by 2-dehydro-3-deoxyphosphogluconate aldolase / (4S)-4-hydroxy-2-oxoglutarate aldolase: kdgA (BN194_00540), kdgA_2 (BN194_28100).
4. D-Glyceraldehyde 3-phosphate <=> 3-Phospho-D-glyceroyl phosphate. Reaction R01061 (gap, gap_2), as in step 6 of module M00001.
5. 3-Phospho-D-glyceroyl phosphate <=> 3-Phospho-D-glycerate. Reaction R01512 (pgk), as in step 7 of module M00001.

Ornithine-ammonia cycle (module M00978, partly present):
1. Ammonia <=> L-Glutamine. ATP + L-Glutamate + Ammonia <=> ADP + Orthophosphate + L-Glutamine (R00253, EC 6.3.1.2). Catalysed by glutamine synthetase: glnA (BN194_05120), glnA_2 (BN194_18340).
2. L-Glutamine <=> Carbamoyl phosphate. 2 ATP + L-Glutamine + HCO3- + H2O <=> 2 ADP + Orthophosphate + L-Glutamate + Carbamoyl phosphate (R00575, EC 6.3.5.5). Catalysed by carbamoyl-phosphate synthase large subunit: carB (BN194_16450); carbamoyl-phosphate synthase small subunit: carA (BN194_16460).
3. Carbamoyl phosphate <=> L-Citrulline. Reaction R01398. No gene is listed for this step.
4. L-Citrulline <=> N-(L-Arginino)succinate. ATP + L-Citrulline + L-Aspartate <=> AMP + Diphosphate + N-(L-Arginino)succinate (R01954, EC 6.3.4.5). Catalysed by argininosuccinate synthase: argG (BN194_29540).
5. N-(L-Arginino)succinate <=> L-Arginine. N-(L-Arginino)succinate <=> Fumarate + L-Arginine (R01086, EC 4.3.2.1). Catalysed by argininosuccinate lyase: argH (BN194_29550).
6. L-Arginine <=> CO2 + Ammonia. Reaction R13308. No gene is listed for this step.

Cysteine biosynthesis, methionine => cysteine (module M00609, partly present):
1. L-Methionine <=> S-Adenosyl-L-methionine. Orthophosphate + Diphosphate + S-Adenosyl-L-methionine <=> ATP + L-Methionine + H2O (R00177, EC 2.5.1.6). Catalysed by S-adenosylmethionine synthetase: metK (BN194_09150).
2. S-Adenosyl-L-methionine <=> S-Adenosyl-L-homocysteine. Reaction R10404. No gene is listed for this step.
3. S-Adenosyl-L-homocysteine <=> S-Ribosyl-L-homocysteine. S-Adenosyl-L-homocysteine + H2O <=> S-Ribosyl-L-homocysteine + Adenine (R00194, EC 3.2.2.9). Catalysed by adenosylhomocysteine nucleosidase: mtnN (BN194_14890).
4. S-Ribosyl-L-homocysteine <=> L-Homocysteine. S-Ribosyl-L-homocysteine <=> (S)-4,5-Dihydroxypentane-2,3-dione + L-Homocysteine (R01291, EC 4.4.1.21). Catalysed by S-ribosylhomocysteine lyase: luxS (BN194_08330).
5. L-Homocysteine <=> L-Cystathionine. Reaction R10305. No gene is listed for this step.
6. L-Cystathionine <=> L-Cysteine. Reaction R01001. No gene is listed for this step.

Glutathione biosynthesis, glutamate => glutathione (module M00118, partly present):
1. L-Glutamate <=> gamma-L-Glutamyl-L-cysteine. ATP + L-Glutamate + L-Cysteine <=> ADP + Orthophosphate + gamma-L-Glutamyl-L-cysteine (R00894, EC 6.3.2.2). Catalysed by glutamate---cysteine ligase: gshAB (BN194_13910).
2. gamma-L-Glutamyl-L-cysteine <=> Glutathione. ATP + gamma-L-Glutamyl-L-cysteine + Glycine <=> ADP + Orthophosphate + Glutathione (R00497, EC 6.3.2.3). Catalysed by glutamate---cysteine ligase / glutathione synthase: gshAB.

Glycogen degradation, glycogen => glucose-6P (module M00855, partly present):
1. Starch <=> D-Glucose 1-phosphate. Starch + Orthophosphate <=> Amylose + D-Glucose 1-phosphate (R02111, EC 2.4.1.1). Catalysed by glycogen phosphorylase: glgP (BN194_21570).
2. D-Glucose 1-phosphate <=> D-Glucose 6-phosphate (R08639, EC 5.4.2.2). Catalysed by phosphoglucomutase: pgcA (BN194_10370).

Guanine ribonucleotide degradation, GMP => Urate (module M00959, partly present):
1. GMP <=> Guanosine. Reaction R01227. No gene is listed for this step.
2. Guanosine <=> Guanine. Guanosine + Orthophosphate <=> Guanine + alpha-D-Ribose 1-phosphate (R02147, EC 2.4.2.1). Catalysed by purine-nucleoside phosphorylase: deoD (BN194_02810).
3. Guanine <=> Xanthine. Guanine + H2O <=> Xanthine + Ammonia (R01676, EC 3.5.4.3). Catalysed by guanine deaminase: guaD (BN194_13320).
4. Xanthine <=> Urate. Reaction R02103 or R02107. No gene is listed for this step.

Further reactions:
Propenoyl-CoA <=> Propanoyl-CoA. Propanoyl-CoA + NADP+ <=> Propenoyl-CoA + NADPH + H+ (R00919, EC 1.3.1.-). Catalysed by acrylyl-CoA reductase (NADPH): yhfP (BN194_07740).
Fumarate <=> (S)-Malate. (S)-Malate <=> Fumarate + H2O (R01082, EC 4.2.1.2). Catalysed by fumarate hydratase, class II: fumC (BN194_25340).
Catechol <=> 2-Hydroxymuconate semialdehyde. Catechol + Oxygen <=> 2-Hydroxymuconate semialdehyde (R00816, EC 1.13.11.2). Catalysed by catechol 2,3-dioxygenase: BN194_13460.
2-Hydroxymuconate <=> gamma-Oxalocrotonate (R03966, EC 5.3.2.6). Catalysed by 4-oxalocrotonate tautomerase: BN194_16890.
Acetaldehyde <=> Acetyl-CoA. Acetaldehyde + CoA + NAD+ <=> Acetyl-CoA + NADH + H+ (R00228, EC 1.2.1.10). Catalysed by acetaldehyde dehydrogenase / alcohol dehydrogenase: ADH2 (BN194_08400).
4-Methylcatechol <=> 2-Hydroxy-5-methyl-cis,cis-muconic semialdehyde. 4-Methylcatechol + Oxygen <=> 2-Hydroxy-5-methyl-cis,cis-muconic semialdehyde (R05295, EC 1.13.11.2). Catalysed by catechol 2,3-dioxygenase: BN194_13460.
2-Hydroxy-5-methyl-cis,cis-muconate <=> 2-Oxo-5-methyl-cis-muconate (R05389, EC 5.3.2.6). Catalysed by 4-oxalocrotonate tautomerase: BN194_16890.
Pyruvate <=> Phosphoenolpyruvate. ATP + Pyruvate + Orthophosphate <=> AMP + Phosphoenolpyruvate + Diphosphate (R00206, EC 2.7.9.1). Catalysed by pyruvate, orthophosphate dikinase: ppdK (BN194_24730).
Pyruvate <=> Oxaloacetate. ATP + Pyruvate + HCO3- <=> ADP + Orthophosphate + Oxaloacetate (R00344, EC 6.4.1.1). Catalysed by pyruvate carboxylase: pyc (BN194_15170).
2-Oxoglutarate <=> L-Glutamate. L-Glutamate + NADP+ + H2O <=> 2-Oxoglutarate + Ammonia + NADPH + H+ (R00248, EC 1.4.1.13, 1.4.1.4). Catalysed by glutamate dehydrogenase (NADP+): gdh (BN194_06980); glutamate synthase (NADPH) large chain: gltA (BN194_26640); glutamate synthase (NADPH) small chain: gltB (BN194_26630).
D-Erythrose 4-phosphate + Glycerone phosphate <=> Sedoheptulose 1,7-bisphosphate. Sedoheptulose 1,7-bisphosphate <=> Glycerone phosphate + D-Erythrose 4-phosphate (R01829, EC 4.1.2.13). Catalysed by fructose-bisphosphate aldolase, class II: gatY, fba, fbaA, fbaA_2, fba_2, fba_3, fbaA_3.
Dihydropteroate <=> Dihydrofolate. ATP + Dihydropteroate + L-Glutamate <=> ADP + Orthophosphate + Dihydrofolate (R02237, EC 6.3.2.12, 6.3.2.17). Catalysed by dihydrofolate synthase / folylpolyglutamate synthase: fgs (BN194_14520).
Dihydrofolate <=> Tetrahydrofolate. Tetrahydrofolate + NAD+ <=> Dihydrofolate + NADH + H+ (R00936, EC 1.5.1.3). Catalysed by dihydrofolate reductase: folA (BN194_15810).
Dihydrofolate <=> Tetrahydrofolate. Tetrahydrofolate + NADP+ <=> Dihydrofolate + NADPH + H+ (R00939, EC 1.5.1.3). Catalysed by dihydrofolate reductase: folA.
5'-Methylthioadenosine <=> 5-Methylthio-D-ribose. 5'-Methylthioadenosine + H2O <=> Adenine + 5-Methylthio-D-ribose (R01401, EC 3.2.2.9). Catalysed by adenosylhomocysteine nucleosidase: mtnN.
Pyruvate <=> (S)-2-Acetolactate. (S)-2-Acetolactate + CO2 <=> 2 Pyruvate (R00226, EC 2.2.1.6). Catalysed by acetolactate synthase I/II/III large subunit: alsS (BN194_20150).
3-Methyl-2-oxobutanoic acid <=> L-Valine. L-Valine + 2-Oxoglutarate <=> 3-Methyl-2-oxobutanoic acid + L-Glutamate (R01214, EC 2.6.1.42). Catalysed by branched-chain amino acid aminotransferase: ilvE (BN194_21620).
2-Oxobutanoate <=> (S)-2-Aceto-2-hydroxybutanoate. Pyruvate + 2-Oxobutanoate <=> (S)-2-Aceto-2-hydroxybutanoate + CO2 (R08648, EC 2.2.1.6). Catalysed by acetolactate synthase I/II/III large subunit: alsS.
(S)-3-Methyl-2-oxopentanoic acid <=> L-Isoleucine. L-Isoleucine + 2-Oxoglutarate <=> (S)-3-Methyl-2-oxopentanoic acid + L-Glutamate (R02199, EC 2.6.1.42). Catalysed by branched-chain amino acid aminotransferase: ilvE.
5-Oxopentanoate <=> Glutarate. 5-Oxopentanoate + NAD+ + H2O <=> Glutarate + NADH + H+ (R02401, EC 1.2.1.20). Catalysed by succinate-semialdehyde dehydrogenase / glutarate-semialdehyde dehydrogenase: ssdA (BN194_24140).
L-2-Aminoadipate <=> 2-Oxoadipate. L-2-Aminoadipate + 2-Oxoglutarate <=> 2-Oxoadipate + L-Glutamate (R01939, EC 2.6.1.39). Catalysed by 2-aminoadipate transaminase: BN194_27600.
L-Glutamate <=> L-Glutamyl-tRNA(Glu). tRNA(Glu) + L-Glutamate + ATP <=> L-Glutamyl-tRNA(Glu) + Diphosphate + AMP (R05578, EC 6.1.1.24). Catalysed by nondiscriminating glutamyl-tRNA synthetase: gltX (BN194_24470).
Coproporphyrinogen III <=> Protoporphyrinogen IX. Coproporphyrinogen III + 2 S-Adenosyl-L-methionine <=> Protoporphyrinogen IX + 2 CO2 + 2 L-Methionine + 2 5'-Deoxyadenosine (R06895, EC 1.3.98.3). Catalysed by oxygen-independent coproporphyrinogen III oxidase: hemN (BN194_17490).
Protoporphyrin <=> Heme. Protoporphyrin + Fe2+ <=> Heme + 2 H+ (R00310, EC 4.98.1.1). Catalysed by protoporphyrin/coproporphyrin ferrochelatase: hemH (BN194_21190).
2-Phosphoglycolate <=> Glycolate. 2-Phosphoglycolate + H2O <=> Glycolate + Orthophosphate (R01334, EC 3.1.3.18). Catalysed by phosphoglycolate phosphatase: BN194_08220.
Glycolate + Oxygen <=> Glyoxylate + Hydrogen peroxide (R00475, EC 1.1.3.15). Catalysed by glycolate dehydrogenase FAD-linked subunit: glcD (BN194_24440).
